Pathway: Oxidative phosphorylation - Corynebacterium pseudotuberculosis C231
KEGG pathway cpq00190
Organism: Corynebacterium pseudotuberculosis C231 (Prokaryotes > Bacteria > Actinomycetota > Corynebacterium)
The steps and any description are KEGG's general ones. This genome's genes are matched to them by orthology.
Class: Metabolism > Energy metabolism

Reactions:
* Succinate + Quinone => Fumarate + Hydroquinone. Quinone + Succinate <=> Hydroquinone + Fumarate (R02164, EC 1.3.5.1). Catalysed by succinate dehydrogenase flavoprotein subunit: sdhA (CPC231_01250); succinate dehydrogenase iron-sulfur subunit: CPC231_01255; succinate dehydrogenase cytochrome b subunit: CPC231_01245.

Other genes on the map:
* CPC231_05095: FAD-dependent oxidoreductase [K03885; EC 1.6.5.9]
* CPC231_07170: Rieske 2Fe-2S domain-containing protein [K03890; EC 7.1.1.8]
* CPC231_07165: cytochrome b [K03891; EC 7.1.1.8]
* CPC231_07175: c-type cytochrome [K03889; EC 7.1.1.8]
* CPC231_05540: protoheme IX farnesyltransferase [K02257; EC 2.5.1.141]
* CPC231_07185: cytochrome-c oxidase [K27109; EC 7.1.1.9]
* CPC231_07180: cytochrome B [K02276; EC 7.1.1.9]
* ctaD (CPC231_08410): cytochrome c oxidase subunit I [K02274; EC 7.1.1.9]
* CPC231_07190: cytochrome B [K02275; EC 7.1.1.9]
* CPC231_05535: heme A synthase [K02259; EC 1.17.99.9]
* CPC231_08625: cytochrome ubiquinol oxidase subunit I [K00425; EC 7.1.1.7]
* cydB (CPC231_08630): cytochrome d ubiquinol oxidase subunit II [K00426; EC 7.1.1.7]
* CPC231_04260: F0F1 ATP synthase subunit alpha [K02111; EC 7.1.2.2, 7.2.2.1]
* atpD (CPC231_04270): F0F1 ATP synthase subunit beta [K02112; EC 7.1.2.2, 7.2.2.1]
* CPC231_04265: F0F1 ATP synthase subunit gamma [K02115]
* CPC231_04255: F0F1 ATP synthase subunit delta [K02113]
* CPC231_04275: F0F1 ATP synthase subunit epsilon [K02114]
* atpB (CPC231_04240): F0F1 ATP synthase subunit A [K02108]
* CPC231_04250: F0F1 ATP synthase subunit B [K02109]
* CPC231_04245: ATP synthase F0 subunit C [K02110]
* CPC231_09095: inorganic pyrophosphatase [K01507; EC 3.6.1.1]
* ppk2 (CPC231_09130): polyphosphate kinase 2 [K22468; EC 2.7.4.34]
* ppk2 (CPC231_03455): polyphosphate kinase 2 [K22468; EC 2.7.4.34]

Modules complete in this genome:
* Cytochrome bc1 complex respiratory unit (M00151)
* Cytochrome c oxidase, prokaryotes (M00155)
* F-type ATPase, prokaryotes and chloroplasts (M00157)
